One carbon pool by folate in Sphingomonas phyllosphaerae
Subsystem of Sphingomonas_phyllosphaerae_5_2_SEED_model (roschlec/phdproject), a genome-scale metabolic model of Sphingomonas phyllosphaerae. It holds 9 reactions and 6 genes.
The model file names no subsystems; reactions are grouped by the subsystem or pathway that their identifiers have in BiGG, VMH, KEGG or MetaCyc, so a group may be only a fragment of its pathway.

reaction | equation | compartment | EC | gene rule | PMID
5-methyltetrahydrofolate:NADP+ oxidoreductase | NADP + 5-Methyltetrahydrofolate <-> NADPH + H+ + 5-10-Methylenetetrahydrofolate | cytosol_0 | 1.5.1.20 | fig|6666666.260994.peg.2920 | -
5,10-methylenetetrahydrofolate:NADP+ oxidoreductase | NADP + 5-10-Methylenetetrahydrofolate <-> NADPH + 5-10-Methenyltetrahydrofolate | cytosol_0 | 1.5.1.5 | fig|6666666.260994.peg.2517 and fig|6666666.260994.peg.2517 | -
5,10-Methenyltetrahydrofolate 5-hydrolase(decyclizing) | H2O + 5-10-Methenyltetrahydrofolate <-> H+ + 10-Formyltetrahydrofolate | cytosol_0 | 3.5.4.9 | fig|6666666.260994.peg.2517 and fig|6666666.260994.peg.2517 | -
rxn03005 | 2 H+ + Tetrahydrofolate + N-Formyl-GAR <-> H2O + 5-10-Methenyltetrahydrofolate + GAR | cytosol_0 | 2.1.2.2 | fig|6666666.260994.peg.1692 | -
S Aminomethyldihydrolipoylprotein 6S tetrahydrofolate aminomethyltransferase ammonia forming | H2O + 5-10-Methenyltetrahydrofolate <-> H+ + 5-Formyltetrahydrofolate | cytosol_0 | 2.1.2.10 | fig|6666666.260994.peg.1692 | -
5-Formyltetrahydrofolate cyclo-ligase (ADP-forming) | ATP + 5-Formyltetrahydrofolate -> ADP + Phosphate + 5-10-Methenyltetrahydrofolate | cytosol_0 | 6.3.3.2 | fig|6666666.260994.peg.1471 | -
5-methyltetrahydrofolate:NAD+ oxidoreductase | NAD + 5-Methyltetrahydrofolate <-> NADH + H+ + 5-10-Methylenetetrahydrofolate | cytosol_0 | 1.5.1.20 | fig|6666666.260994.peg.2920 | -
5,6,7,8-Tetrahydrofolate:NADP+ oxidoreductase | NADP + Tetrahydrofolate <-> NADPH + H+ + Dihydrofolate | cytosol_0 | 1.5.1.3 | fig|6666666.260994.peg.2810 or fig|6666666.260994.peg.437 | -
Dihydrofolate:NADP+ oxidoreductase | NADP + Dihydrofolate <-> NADPH + H+ + Folate | cytosol_0 | 1.5.1.3 | fig|6666666.260994.peg.2810 or fig|6666666.260994.peg.437 | -

Genes: fig|6666666.260994.peg.2920, fig|6666666.260994.peg.2517, fig|6666666.260994.peg.1471, fig|6666666.260994.peg.1692, fig|6666666.260994.peg.2810, fig|6666666.260994.peg.437